Terpenoid backbone biosynthesis in Janibacter melonis
Subsystem of 262209.27 (emmamglass/ProbioticsAndWomensHealth), a genome-scale metabolic model of Janibacter melonis. It holds 14 reactions and 13 genes.
The model file names no subsystems; reactions are grouped by the subsystem or pathway that their identifiers have in BiGG, VMH, KEGG or MetaCyc, so a group may be only a fragment of its pathway.
Identifiers like jme:EEW87_009635 are KEGG genes, often of other species, which seem to stand in for this genome's matching genes.

1. (E)-4-hydroxy-3-methylbut-2-en-1-yl-diphosphate:oxidized ferredoxin (rxn32619_c), EC 1.17.7.1
   2-C-methyl-D-erythritol2-4-cyclodiphosphate + 2 H+ + 2 Reducedferredoxin <=> 1-Hydroxy-2-methyl-2-butenyl 4-diphosphate + H2O + 2 Oxidizedferredoxin  (cytosol)
   Genes: jme:EEW87_009635

2. (E)-4-hydroxy-3-methylbut-2-en-1-yl diphosphate reductase (rxn26481_c), EC 1.17.1.2
   NADH + H+ + 1-Hydroxy-2-methyl-2-butenyl 4-diphosphate => H2O + NAD + DMAPP  (cytosol)
   Genes: mtho:MOTHE_c13140 or jme:EEW87_011600

3. Isopentenylpyrophosphate Isomerase (rxn19936_c), EC 5.3.3.2
   Isopentenyldiphosphate <=> DMAPP  (cytosol)
   Genes: jme:EEW87_005530

4. (2E,6E)-farnesyl diphosphate synthetase (rxn38135_c), EC 2.5.1.1
   Isopentenyldiphosphate + DMAPP => PPi + H+ + Geranyldiphosphate  (cytosol)
   Genes: jme:EEW87_005525 or jme:EEW87_008455

5. (2E,6E)-farnesyl diphosphate synthase (rxn38104_c), EC 2.5.1.10
   Geranyldiphosphate + Isopentenyldiphosphate => PPi + H+ + Farnesyldiphosphate  (cytosol)
   Genes: jme:EEW87_005525 or jme:EEW87_008455

6. Trans,Trans-Farnesyl-Diphosphate:Isopentenyl-Diphosphate Farnesyltranstransferase (rxn38099_c), EC 2.5.1.29
   Isopentenyldiphosphate + Farnesyldiphosphate => PPi + H+ + Geranylgeranyl diphosphate  (cytosol)
   Genes: jme:EEW87_005525 or jme:EEW87_008455

7. Heppp Synthase (rxn29019_c), EC 2.5.1.30
   4 Isopentenyldiphosphate + Farnesyldiphosphate => all-trans-Heptaprenyl diphosphate + 4 PPi + 4 H+  (cytosol)
   Genes: jme:EEW87_012310

8. Z-farnesyl diphosphate synthase (rxn14126_c), EC 2.5.1.68
   Isopentenyldiphosphate + Geranyldiphosphate => (2Z,6E)-Farnesyl diphosphate + PPi + H+  (cytosol)
   Genes: jme:EEW87_003185

9. (E)-4-hydroxy-3-methylbut-2-en-1-yl diphosphate reductase (rxn19956_c), EC 1.17.1.2
   NADPH + H+ + 1-Hydroxy-2-methyl-2-butenyl 4-diphosphate => H2O + NADP + Isopentenyldiphosphate  (cytosol)
   Genes: mtho:MOTHE_c13140 or jme:EEW87_011600

10. Di-Trans,Poly-Cis-Decaprenyl-Diphosphate:Isopentenyl-Diphosphate (rxn32376_c), EC 2.5.1.31
   trans,trans,cis-Geranylgeranyl diphosphate + 7 Isopentenyldiphosphate => 7 PPi + 7 H+ + Bactoprenyl diphosphate  (cytosol)
   Genes: jte:ASJ30_09525

11. 2-C-methyl-D-erythritol 2,4-cyclodiphosphate synthase (rxn28646_c), EC 4.6.1.12
   CMP + 2-C-methyl-D-erythritol2-4-cyclodiphosphate => 2-phospho-4--cytidine5-diphospho-2-C-methyl-D-erythritol  (cytosol)
   Genes: jme:EEW87_013480

12. Cdp-Me Kinase (rxn27525_c), EC 2.7.1.148
   4--cytidine5-diphospho-2-C-methyl-D-erythritol + ATP <=> ADP + H+ + 2-phospho-4--cytidine5-diphospho-2-C-methyl-D-erythritol  (cytosol)
   Genes: jme:EEW87_002980

13. 1-Deoxy-D-xylulose-5-phosphate isomeroreductase (rxn19646_c), EC 1.1.1.267
   2-C-methyl-D-erythritol4-phosphate + NADP <=> NADPH + H+ + 1-deoxy-D-xylulose5-phosphate  (cytosol)
   Genes: jme:EEW87_009650

14. Protein-S Isoprenylcysteine O-Methyltransferase (rxn33099_c), EC 2.1.1.100
   Protein C-terminal S-farnesyl-L-cysteine + S-Adenosyl-L-methionine <=> Protein C-terminal S-farnesyl-L-cysteine methyl ester + S-Adenosyl-homocysteine  (cytosol)
   Genes: xom:XOO0023